GintestinalisAssemblageAWB (maureencarey/paradigm): Purine and Pyrimidine Biosynthesis
Organism: an organism or community that the file does not name
3 reactions and 6 genes.
The model file names no subsystems; reactions are grouped by the subsystem or pathway that their identifiers have in BiGG, VMH, KEGG or MetaCyc, so a group may be only a fragment of its pathway.

- ATP + L-Glutamine + H2O + UTP → ADP + CTP + L-Glutamate + 2 H+ + Phosphate in the cytosol. CTP synthase (glutamine) (EC 6.3.4.2), encoded by GL50803_17587-t26_1-p1 or GL50803_4507-t26_1-p1.
- DATP + GMP → DADP + GDP in the cytosol. Guanylate kinase  GMPdATP (EC 2.7.4.8), encoded by GL50803_7203-t26_1-p1.
- Alpha-D-Ribose 5-phosphate + Uracil → H2O + Pseudouridine 5 phosphate C9H11N2O9P in the cytosol. YUMP synthetase, encoded by GL50803_16311-t26_1-p1 or GL50803_28831-t26_1-p1 or GL50803_89746-t26_1-p1.